Nucleotide sugar metabolism in Escherichia coli 179100
Subsystem of AGORA2 Escherichia coli 179100, a genome-scale metabolic model of Escherichia coli 179100, version 2.01. It holds 5 reactions and 15 genes.

1. GTP:alpha-D-glucose-1-phosphate guanylyltransferase (AGPGT)
   D-Glucose 1-phosphate + GTP + H+ → GDP-glucose + Diphosphate  (cytosol)
   Genes: WP_000011590.1 or EC179100_RS19170

2. CDP-3,6-dideoxy-D-glucose 2-epimerase (DDOGE)
   CDP-3,6-dideoxy-D-glucose ⇌ CDP-3,6-dideoxy-D-mannose  (cytosol)
   Genes: WP_000866670.1 or EC179100_RS05010

3. ADP:glucose-1-phosphate adenylyltransferase (G1PAT)
   ADP + D-Glucose 1-phosphate + H+ ⇌ ADP alpha-D-glucoside(2-) + phosphate  (cytosol)
   Genes: WP_001090345.1

4. Glucose-1-Phosphate Thymidylyltransferase (G1PTT), EC 2.7.7.24
   dTTP + D-Glucose 1-phosphate + H+ → dTDP-glucose(2-) + Diphosphate  (cytosol)
   Genes: EC179100_RS22765 or EC179100_RS13980 or WP_000044270.1 or EC179100_RS05000 or EC179100_RS0127585

5. DTDPglucose 4, 6-Dehydratase (TDPGDH), EC 4.2.1.46
   dTDP-glucose(2-) → dTDP-4-dehydro-6-deoxy-alpha-D-glucose(2-) + H2O  (cytosol)
   Genes: EC179100_RS05005 or EC179100_RS13990 or WP_000699385.1 or EC179100_RS13975 or WP_001226604.1